Porphyrin and chlorophyll metabolism in Veillonella dispar
Subsystem of 39778.224 (emmamglass/PATHGENN), a genome-scale metabolic model of Veillonella dispar. It holds 43 reactions and 49 genes.
The model file names no subsystems; reactions are grouped by the subsystem or pathway that their identifiers have in BiGG, VMH, KEGG or MetaCyc, so a group may be only a fragment of its pathway.
The model names genes by KEGG entries, such as vdn:NCTC11831_01573. These are probably homologs, not this organism's own genes.

1. CobT (rxn38087_c), EC 2.4.2.21
   Nicotinate ribonucleotide + Dimethylbenzimidazole <=> Niacin + H+ + alpha-Ribazole 5'-phosphate  (cytosol)
   Genes: vdn:NCTC11831_01573 or vdn:NCTC11831_01750 or vdn:NCTC11831_01764 or vdn:NCTC11831_01572

2. alpha-ribazole 5-phosphate phosphatase (rxn03150_c), EC 3.1.3.73
   alpha-Ribazole 5'-phosphate + H2O => alpha-Ribazole + Phosphate  (cytosol)
   Genes: thep:DYI95_010310

3. Cobs (rxn19322_c), EC 2.7.8.26
   alpha-Ribazole + Adenosylcobinamide-GDP <=> Calomide + H+ + GMP  (cytosol)
   Genes: vdn:NCTC11831_01038

4. Atp:Cob(I)Alamin Co-Beta-Adenosyltransferase (rxn08194_c), EC 2.5.1.17
   Cbl + ATP <=> Calomide + Triphosphate  (cytosol)
   Genes: vdn:NCTC11831_02002 or vdn:NCTC11831_01043 or tto:Thethe_02117 or vdn:NCTC11831_00763

5. ATP:cobinamide Cobeta-adenosyltransferase (rxn05029_c), EC 2.5.1.17
   Cobinamide + ATP <=> Triphosphate + Adenosyl cobinamide  (cytosol)
   Genes: vdn:NCTC11831_02002 or vdn:NCTC11831_01043 or tto:Thethe_02117 or vdn:NCTC11831_00763

6. ATP:cob(I)yrinic acid-a,c-diamide Cobeta-adenosyltransferase (rxn03535_c), EC 2.5.1.17
   Cob(I)yrinate diamide + ATP <=> Adenosyl cobyrinate diamide + Triphosphate  (cytosol)
   Genes: vdn:NCTC11831_02002 or vdn:NCTC11831_01043 or tto:Thethe_02117 or vdn:NCTC11831_00763

7. adenosylcobyric acid synthase (glutamine-hydrolysing) (rxn03540_c), EC 6.3.5.10
   Adenosyl cobyrinate diamide + 4 H2O + 4 ATP + 4 L-Glutamine <=> Adenosylcobyric acid + 4 ADP + 4 Phosphate + 4 L-Glutamate + 4 H+  (cytosol)
   Genes: vdn:NCTC11831_01040

8. Cobyrinate:L-Glutamine Amido-Ligase (Adp-Forming) (rxn06979_c), EC 6.3.5.11
   2 H2O + 2 ATP + 2 L-Glutamine + Cobyrinate <=> Cob(II)yrinate diamide + 2 ADP + 2 Phosphate + 2 L-Glutamate + 2 H+  (cytosol)
   Genes: vdn:NCTC11831_00762

9. rxn06887 (rxn06887_c), EC 6.3.5.9
   2 H2O + 2 ATP + 2 L-Glutamine + Hydrogenobyrinate <=> Hydrogenobyrinate diamide + 2 ADP + 2 Phosphate + 2 L-Glutamate + 2 H+  (cytosol)
   Genes: vdn:NCTC11831_00762

10. Adenosylcobinamide-Phosphate Synthase (rxn24142_c), EC 6.3.1.10
   ATP + (R)-1-Aminopropan-2-yl phosphate + Adenosylcobyric acid <=> ADP + Phosphate + H+ + Adenosyl cobinamide phosphate  (cytosol)
   Genes: vdn:NCTC11831_01039

11. rxn04413 (rxn04413_c), EC 2.7.1.156
   Adenosyl cobinamide + GTP <=> GDP + Adenosyl cobinamide phosphate + H+  (cytosol)
   Genes: vdn:NCTC11831_01041

12. Adenosyl cobinamide phosphate guanyltransferase (rxn03537_c), EC 2.7.7.62
   GTP + Adenosyl cobinamide phosphate <=> Adenosylcobinamide-GDP + PPi  (cytosol)
   Genes: vdn:NCTC11831_01041

13. Adenosyl cobinamide kinase (rxn03536_c), EC 2.7.1.156
   Adenosyl cobinamide + ATP <=> Adenosyl cobinamide phosphate + ADP + H+  (cytosol)
   Genes: vdn:NCTC11831_01041

14. adenosylcobyric acid:(R)-1-aminopropan-2-ol ligase (ADP-forming) (rxn05054_c), EC 6.3.1.10
   1-Aminopropan-2-ol + ATP + Adenosylcobyric acid <=> ADP + Phosphate + H+ + Adenosyl cobinamide  (cytosol)
   Genes: vdn:NCTC11831_01039

15. adenosylcobinamide amidohydrolase (rxn03541_c), EC 3.5.1.90
   1-Aminopropan-2-ol + Adenosylcobyric acid <=> H2O + Adenosyl cobinamide  (cytosol)
   Genes: dho:Dia5BBH33_05930

16. (S)-4-Amino-5-oxopentanoate 4,5-aminomutase (rxn38136_c), EC 5.4.3.8
   L-Glutamate1-semialdehyde <=> 5-Aminolevulinate  (cytosol)
   Genes: vdn:NCTC11831_01528

17. 5-Aminolevulinate hydro-lyase(adding 5-aminolevulinate and (rxn28081_c), EC 4.2.1.24
   2 5-Aminolevulinate => 2 H2O + H+ + Porphobilinogen  (cytosol)
   Genes: vdn:NCTC11831_01529

18. (4-[2-carboxyethyl]-3-[carboxymethyl]pyrrol-2-yl)methyltransferase (hydrolysing) (rxn30743_c), EC 2.5.1.61, 4.3.1.8
   4 Porphobilinogen + H2O => 4 NH3 + Hydroxymethylbilane  (cytosol)
   Genes: vdn:NCTC11831_01531

19. Hydroxymethylbilane hydro-lyase(cyclizing) (rxn31104_c), EC 4.2.1.75
   Hydroxymethylbilane <=> UroporphyrinogenIII + H2O  (cytosol)
   Genes: vdn:NCTC11831_01530

20. Uroporphyrinogen Methyltransferase (rxn35413_c), EC 2.1.1.107
   2 S-Adenosyl-L-methionine + UroporphyrinogenIII <=> 2 S-Adenosyl-homocysteine + Precorrin 2 + H+  (cytosol)
   Genes: vdn:NCTC11831_01530 or pma:Pro_1858

21. S-Adenosyl-L-Methionine:Cobalt-Precorrin-5B (C1)-Methyltransferase (rxn07587_c), EC 2.1.1.195
   Cobalt-precorrin 5B + S-Adenosyl-L-methionine <=> Cobalt-precorrin 6 + S-Adenosyl-homocysteine + H+  (cytosol)
   Genes: fpa:FPR_29210 or vdn:NCTC11831_00747 or pth:PTH_0951

22. S-adenosyl-L-methionine:precorrin-4 C11 methyltransferase (rxn03514_c), EC 2.1.1.133
   Precorrin 4 + S-Adenosyl-L-methionine <=> Precorrin 5 + S-Adenosyl-homocysteine + H+  (cytosol)
   Genes: vdn:NCTC11831_00750

23. Precorrin-4 C11-Methyltransferase (rxn30072_c), EC 2.1.1.133
   Cobalt-precorrin 4 + S-Adenosyl-L-methionine <=> Cobalt-precorrin 5 + S-Adenosyl-homocysteine  (cytosol)
   Genes: vdn:NCTC11831_00750

24. S-Adenosyl-L-methionine:precorrin-3B C17-methyltransferase (rxn03513_c), EC 2.1.1.131
   Precorrin 3B + S-Adenosyl-L-methionine <=> Precorrin 4 + S-Adenosyl-homocysteine + 2 H+  (cytosol)
   Genes: vdn:NCTC11831_00752

25. precorrin-3B C17-methyltransferase (rxn04047_c), EC 2.1.1.131
   Cobalt-precorrin 3 + S-Adenosyl-L-methionine <=> Cobalt-precorrin 4 + S-Adenosyl-homocysteine + H+  (cytosol)
   Genes: vdn:NCTC11831_00752

26. S-Adenosyl-L-methionine:precorrin-4 C20-methyltransferase (rxn02775_c), EC 2.1.1.130
   S-Adenosyl-L-methionine + Precorrin 2 <=> Precorrin 3A + S-Adenosyl-homocysteine + H+  (cytosol)
   Genes: vdn:NCTC11831_00761

27. S-adenosyl-L-methionine:cobalt-factor-II C20-methyltransferase (rxn14270_c), EC 2.1.1.151
   S-Adenosyl-L-methionine + Cobalt-precorrin 2 <=> Cobalt-factor III + S-Adenosyl-homocysteine + H+  (cytosol)
   Genes: vdn:NCTC11831_00761

28. Cobalt-Precorrin5A Hydrolase (rxn30256_c), EC 3.7.1.12
   H2O + Cobalt-precorrin 5 <=> H+ + Acetaldehyde + Cobalt-precorrin 5B  (cytosol)
   Genes: vdn:NCTC11831_00751

29. precorrin-6A reductase (rxn04050_c), EC 1.3.1.54
   NADPH + 2 H+ + Cobalt-precorrin 6 <=> Cobalt-precorrin 6B + NADP  (cytosol)
   Genes: vdn:NCTC11831_00753

30. S-Adenosyl-L-methionine:uroporphyrin-III C-methyltransferase (rxn02774_c), EC 1.3.1.76
   NAD + Precorrin 2 <=> NADH + 2 H+ + Sirohydrochlorin  (cytosol)
   Genes: vdn:NCTC11831_01533

31. Anaerobic Cobalt Chelatase (rxn37661_c), EC 4.99.1.3
   Co2+ + Sirohydrochlorin <=> Cobalt-precorrin 2 + 2 H+  (cytosol)
   Genes: kal:KALB_1452 or vdn:NCTC11831_00758 or vbc:C5Q97_14600 or vdn:NCTC11831_00759 or vdn:NCTC11831_00760

32. Sirohydrochlorin Ferrochelatase (rxn28987_c), EC 4.99.1.4
   Sirohydrochlorin + Fe2+ <=> Siroheme + 2 H+  (cytosol)
   Genes: vdn:NCTC11831_01533

33. Uroporphyrinogen Iii Decarboxylase (rxn27432_c), EC 4.1.1.37
   4 H+ + UroporphyrinogenIII => 4 CO2 + CoproporphyrinogenIII  (cytosol)
   Genes: vdn:NCTC11831_00203

34. Coproporphyrinogen-Iii:S-Adenosyl-L-Methionine Oxidoreductase(Decarboxylating) (rxn32318_c), EC 1.3.98.3, 1.3.99.22
   2 S-Adenosyl-L-methionine + CoproporphyrinogenIII <=> 2 L-Methionine + ProtoporphyrinogenIX + 2 5'-Deoxyadenosine + 2 CO2  (cytosol)
   Genes: bwh:A9C19_05950 or cad:Curi_c18310 or vdn:NCTC11831_00667 or vdn:NCTC11831_01068 or cazo:G3A45_02800 or cbal:M667_07225

35. Protoporphyrinogen Oxidase (Ppox) (rxn31241_c), EC 1.3.3.4
   3 O2 + 2 ProtoporphyrinogenIX <=> 6 H2O + 2 Protoporphyrin  (cytosol)
   Genes: vdn:NCTC11831_00205

36. FCLT (rxn30378_c), EC 4.99.1.1
   Protoporphyrin + Fe2+ <=> Heme + 2 H+  (cytosol)
   Genes: aji:C0Z10_02090 or vdn:NCTC11831_00204

37. Magnesium-protoporphyrin IX chelatase (rxn38539_c), EC 6.6.1.1
   Mg + H2O + ATP + Protoporphyrin <=> Mg-protoporphyrin IX + ADP + Phosphate + 3 H+  (cytosol)
   Genes: abri:DFR85_08545

38. precorrin-8X methylmutase (rxn04052_c), EC 5.4.1.2, 5.4.99.60
   Cobalt-precorrin 8 <=> Cobyrinate + H+  (cytosol)
   Genes: nsp:BMF81_01282 or vat:B7L28_05645

39. Precorrin 8X 11,12-methylmutase (rxn03512_c), EC 5.4.1.2, 5.4.99.61
   Precorrin 8 + 3 H+ <=> Hydrogenobyrinate  (cytosol)
   Genes: nsp:BMF81_01282 or vat:B7L28_05645

40. threonine-phosphate synthase (rxn10609_c), EC 2.7.1.-, 2.7.1.177
   ATP + L-Threonine <=> L-Threonine phosphate + ADP + H+  (cytosol)
   Genes: vdn:NCTC11831_01037

41. L-threonine-O-3-phosphate carboxy-lyase (rxn04385_c), EC 4.1.1.81
   L-Threonine phosphate + H+ => (R)-1-Aminopropan-2-yl phosphate + CO2  (cytosol)
   Genes: vdn:NCTC11831_01036

42. RXN-10642 (rxn35415_c), EC 4.1.1.37
   UroporphyrinogenI + 4 H+ => CoproporphyrinogenI + 4 CO2  (cytosol)
   Genes: vdn:NCTC11831_00203

43. precorrin-6Y:NADP+ oxidoreductase (rxn03492_c), EC 1.3.1.54
   Precorrin 6B + NADP <=> Precorrin 6A + NADPH + H+  (cytosol)
   Genes: vdn:NCTC11831_00753